Chloroalkane and chloroalkene degradation in an organism or community that the file does not name
Subsystem of Paenibacillus_SEED_model (davidarturolr/BCOM4102), a genome-scale metabolic model of an organism or community that the file does not name. It holds 3 reactions and 4 genes.
The model file names no subsystems; reactions are grouped by the subsystem or pathway that their identifiers have in BiGG, VMH, KEGG or MetaCyc, so a group may be only a fragment of its pathway.

reaction | equation | compartment | EC | gene rule | PMID
trans-3-Chloro-2-propene-1-ol:NAD+ oxidoreductase | NAD + trans-3-Chloro-2-propene-1-ol <-> NADH + H+ + 3-Chloroallyl aldehyde | cytosol_0 | 1.1.1.1 | fig|6666666.757261.peg.2339 | -
cis-3-Chloro-2-propene-1-ol:NAD+ oxidoreductase | NAD + cis-3-Chloro-2-propene-1-ol <-> NADH + H+ + cis-3-Chloroallyl aldehyde | cytosol_0 | 1.1.1.1 | fig|6666666.757261.peg.2339 | -
dichloromethane chloride lyase adding H2O chloride hydrolysing formaldehyde forming | H2O + Dichloromethane <-> Formaldehyde + 2 H+ + 2 Cl- | cytosol_0 | 4.5.1.3 | fig|6666666.757261.peg.396 or fig|6666666.757261.peg.2164 or fig|6666666.757261.peg.1672 | -